Membrane Lipid Metabolism in an organism or community that the file does not name
Subsystem of SRR9275361.asm1 (Gibbons-Lab/2021_microbiome_course_data), a genome-scale metabolic model of an organism or community that the file does not name. It holds 33 reactions and 4 genes.
The model file names no subsystems; reactions are grouped by the subsystem or pathway that their identifiers have in BiGG, VMH, KEGG or MetaCyc, so a group may be only a fragment of its pathway.

1. Acetyl-CoA C-acyltransferase (hexanoyl-CoA) (r), EC 2.3.1.9
   Acetyl-CoA + Hexanoyl-CoA (n-C6:0CoA) <-> 3-Oxooctanoyl-CoA + Coenzyme A  (cytosol)

2. 3-hydroxyacyl-CoA dehydrogenase (3-oxooctanoyl-CoA), EC 1.1.1.211, 1.1.1.35
   3-Oxooctanoyl-CoA + H+ + Nicotinamide adenine dinucleotide - reduced <-> (S)-3-Hydroxyoctanoyl-CoA + Nicotinamide adenine dinucleotide  (cytosol)
   Genes: k141_19_15

3. 3-hydroxyacyl-CoA dehydratase (3-hydroxyoctanoyl-CoA), EC 4.2.1.17, 4.2.1.74
   (S)-3-Hydroxyoctanoyl-CoA <-> H2O + Trans-Oct-2-enoyl-CoA  (cytosol)
   Genes: k141_19_15

4. 3-hydroxyacyl-CoA dehydrogenase (3-oxooctanoyl-CoA), EC 1.1.1.211, 1.1.1.35
   (S)-3-Hydroxyoctanoyl-CoA + Nicotinamide adenine dinucleotide -> 3-Oxooctanoyl-CoA + H+ + Nicotinamide adenine dinucleotide - reduced  (cytosol)
   Genes: k141_19_15

5. Acetyl-CoA C-acyltransferase (octanoyl-CoA) (r), EC 2.3.1.16, 2.3.1.9
   Acetyl-CoA + Octanoyl-CoA (n-C8:0CoA) <-> 3-Oxodecanoyl-CoA + Coenzyme A  (cytosol)

6. 3-hydroxyacyl-CoA dehydrogenase (3-oxodecanoyl-CoA), EC 1.1.1.211, 1.1.1.35
   3-Oxodecanoyl-CoA + H+ + Nicotinamide adenine dinucleotide - reduced <-> (S)-3-Hydroxydecanoyl-CoA + Nicotinamide adenine dinucleotide  (cytosol)
   Genes: k141_19_15

7. 3-hydroxyacyl-CoA dehydratase (3-hydroxydecanoyl-CoA), EC 4.2.1.17, 4.2.1.74
   (S)-3-Hydroxydecanoyl-CoA <-> Trans-Dec-2-enoyl-CoA + H2O  (cytosol)
   Genes: k141_19_15

8. 3-hydroxyacyl-CoA dehydrogenase (3-oxodecanoyl-CoA), EC 1.1.1.211, 1.1.1.35
   (S)-3-Hydroxydecanoyl-CoA + Nicotinamide adenine dinucleotide -> 3-Oxodecanoyl-CoA + H+ + Nicotinamide adenine dinucleotide - reduced  (cytosol)
   Genes: k141_19_15

9. Acetyl-CoA carboxylase, EC 6.4.1.2
   Acetyl-CoA + ATP + Bicarbonate -> ADP + H+ + Malonyl CoA + Phosphate  (cytosol)
   Genes: k141_69_2 or k141_69_3 or (k141_69_2 and k141_69_3)

10. Malonyl-CoA-ACP transacylase, EC 2.3.1.-, 2.3.1.0, 2.3.1.39, 2.3.1.85, 2.3.1.86
   Acyl carrier protein + Malonyl CoA <-> Coenzyme A + Malonyl-[acyl-carrier protein]  (cytosol)
   Genes: k141_15_1

11. 3-cis-2-trans-enoyl-CoA isomerase, EC 5.3.3.8
   Tetradecenoyl-CoA (n-C14:1CoA) <-> Trans-Tetradec-2-enoyl-CoA  (cytosol)
   Genes: k141_19_15

12. 3-hydroxyacyl-CoA dehydratase (3-hydroxytetradecanoyl-CoA), EC 4.2.1.17, 4.2.1.74
   (S)-3-Hydroxytetradecanoyl-CoA <-> H2O + Trans-Tetradec-2-enoyl-CoA  (cytosol)
   Genes: k141_19_15

13. 3-cis-2-trans-enoyl-CoA isomerase, EC 5.3.3.8
   Hexadecenoyl-CoA (n-C16:1CoA) <-> Trans-Hexadec-2-enoyl-CoA  (cytosol)
   Genes: k141_19_15

14. 3-hydroxyacyl-CoA dehydratase (3-hydroxyhexadecanoyl-CoA), EC 4.2.1.17, 4.2.1.74
   (S)-3-Hydroxyhexadecanoyl-CoA <-> H2O + Trans-Hexadec-2-enoyl-CoA  (cytosol)
   Genes: k141_19_15

15. 3-cis-2-trans-enoyl-CoA isomerase, EC 5.3.3.8
   Octadecenoyl-CoA (n-C18:1CoA) <-> Trans-Octadec-2-enoyl-CoA  (cytosol)
   Genes: k141_19_15

16. 3-hydroxyacyl-CoA dehydratase (3-hydroxyoctadecanoyl-CoA), EC 4.2.1.134, 4.2.1.17
   (S)-3-Hydroxyoctadecanoyl-CoA <-> H2O + Trans-Octadec-2-enoyl-CoA  (cytosol)
   Genes: k141_19_15

17. 3-hydroxyacyl-CoA dehydrogenase (3-hydroxyacyl-CoA dehydrogenase (3-oxovaleryl-CoA))
   3-Ocopentanoyl-CoA + H+ + Nicotinamide adenine dinucleotide - reduced <-> 3-Hydroxypentoyl-CoA + Nicotinamide adenine dinucleotide  (cytosol)
   Genes: k141_19_15

18. 3-hydroxyacyl-CoA dehydratase (3-hydroxypentanoyl-CoA)
   3-Hydroxypentoyl-CoA <-> H2O + Pent-2-enoyl-CoA  (cytosol)
   Genes: k141_19_15

19. 3-hydroxyacyl-CoA dehydratase (3-hydroxybutanoyl-CoA), EC 4.2.1.150, 4.2.1.17, 4.2.1.55
   (S)-3-Hydroxybutanoyl-CoA <-> Crotonoyl-CoA + H2O  (cytosol)
   Genes: k141_19_15

20. 3-hydroxyacyl-CoA dehydratase (3-hydroxyhexanoyl-CoA), EC 4.2.1.17, 4.2.1.74
   (S)-3-Hydroxyhexanoyl-CoA <-> H2O + Trans-Hex-2-enoyl-CoA  (cytosol)
   Genes: k141_19_15

21. 3-hydroxyacyl-CoA dehydratase (3-hydroxydodecanoyl-CoA), EC 4.2.1.17, 4.2.1.74
   (S)-3-Hydroxydodecanoyl-CoA <-> Trans-Dodec-2-enoyl-CoA + H2O  (cytosol)
   Genes: k141_19_15

22. 3-hydroxyacyl-CoA dehydrogenase (acetoacetyl-CoA), EC 1.1.1.35
   Acetoacetyl-CoA + H+ + Nicotinamide adenine dinucleotide - reduced <-> (S)-3-Hydroxybutanoyl-CoA + Nicotinamide adenine dinucleotide  (cytosol)
   Genes: k141_19_15

23. 3-hydroxyacyl-CoA dehydrogenase (acetoacetyl-CoA), EC 1.1.1.35
   (S)-3-Hydroxybutanoyl-CoA + Nicotinamide adenine dinucleotide -> Acetoacetyl-CoA + H+ + Nicotinamide adenine dinucleotide - reduced  (cytosol)
   Genes: k141_19_15

24. 3-hydroxyacyl-CoA dehydrogenase (3-oxohexanoyl-CoA), EC 1.1.1.211, 1.1.1.35
   3-Oxohexanoyl-CoA + H+ + Nicotinamide adenine dinucleotide - reduced <-> (S)-3-Hydroxyhexanoyl-CoA + Nicotinamide adenine dinucleotide  (cytosol)
   Genes: k141_19_15

25. 3-hydroxyacyl-CoA dehydrogenase (3-oxohexanoyl-CoA), EC 1.1.1.211, 1.1.1.35
   (S)-3-Hydroxyhexanoyl-CoA + Nicotinamide adenine dinucleotide -> 3-Oxohexanoyl-CoA + H+ + Nicotinamide adenine dinucleotide - reduced  (cytosol)
   Genes: k141_19_15

26. 3-hydroxyacyl-CoA dehydrogenase (3-oxododecanoyl-CoA), EC 1.1.1.211, 1.1.1.35
   3-Oxododecanoyl-CoA + H+ + Nicotinamide adenine dinucleotide - reduced <-> (S)-3-Hydroxydodecanoyl-CoA + Nicotinamide adenine dinucleotide  (cytosol)
   Genes: k141_19_15

27. 3-hydroxyacyl-CoA dehydrogenase (3-oxododecanoyl-CoA), EC 1.1.1.211, 1.1.1.35
   (S)-3-Hydroxydodecanoyl-CoA + Nicotinamide adenine dinucleotide -> 3-Oxododecanoyl-CoA + H+ + Nicotinamide adenine dinucleotide - reduced  (cytosol)
   Genes: k141_19_15

28. 3-hydroxyacyl-CoA dehydrogenase (3-oxotetradecanoyl-CoA), EC 1.1.1.211, 1.1.1.35
   3-Oxotetradecanoyl-CoA + H+ + Nicotinamide adenine dinucleotide - reduced <-> (S)-3-Hydroxytetradecanoyl-CoA + Nicotinamide adenine dinucleotide  (cytosol)
   Genes: k141_19_15

29. 3-hydroxyacyl-CoA dehydrogenase (3-oxotetradecanoyl-CoA), EC 1.1.1.211, 1.1.1.35
   (S)-3-Hydroxytetradecanoyl-CoA + Nicotinamide adenine dinucleotide -> 3-Oxotetradecanoyl-CoA + H+ + Nicotinamide adenine dinucleotide - reduced  (cytosol)
   Genes: k141_19_15

30. 3-hydroxyacyl-CoA dehydrogenase (3-oxohexadecanoyl-CoA), EC 1.1.1.211, 1.1.1.35
   3-Oxohexadecanoyl-CoA + H+ + Nicotinamide adenine dinucleotide - reduced <-> (S)-3-Hydroxyhexadecanoyl-CoA + Nicotinamide adenine dinucleotide  (cytosol)
   Genes: k141_19_15

31. 3-hydroxyacyl-CoA dehydrogenase (3-oxohexadecanoyl-CoA), EC 1.1.1.211, 1.1.1.35
   (S)-3-Hydroxyhexadecanoyl-CoA + Nicotinamide adenine dinucleotide -> 3-Oxohexadecanoyl-CoA + H+ + Nicotinamide adenine dinucleotide - reduced  (cytosol)
   Genes: k141_19_15

32. 3-hydroxyacyl-CoA dehydrogenase (3-oxooctadecanoyl-CoA), peroxisomal, EC 1.1.1.35
   3-Oxooctadecanoyl-CoA + H+ + Nicotinamide adenine dinucleotide - reduced <-> (S)-3-Hydroxyoctadecanoyl-CoA + Nicotinamide adenine dinucleotide  (cytosol)
   Genes: k141_19_15

33. 3-hydroxyacyl-CoA dehydrogenase (3-oxooctadecanoyl-CoA), EC 1.1.1.35
   (S)-3-Hydroxyoctadecanoyl-CoA + Nicotinamide adenine dinucleotide -> 3-Oxooctadecanoyl-CoA + H+ + Nicotinamide adenine dinucleotide - reduced  (cytosol)
   Genes: k141_19_15

Genes: k141_69_2, k141_69_3, k141_19_15, k141_15_1